Gut microbiome atlas model msp_1217: genome-scale metabolic model of Eggerthella sp. CAG:1427 (metagenomic species pangenome msp_1217)
An automatically built model of a metagenomic species pangenome from the Human Gut Microbiome Atlas. It has no gene rules.

The model has 1365 reactions, 1411 metabolites and 0 genes. Metabolites by compartment: cytosol 1270, boundary 140, extracellularC 1.
The model file names no subsystems; reactions are grouped by the subsystem or pathway that their identifiers have in BiGG, VMH, KEGG or MetaCyc, so a group may be only a fragment of its pathway.

Subsystems (reactions, genes):
- Reactions with no subsystem: 382, 0
- Transport: 151, 0
- Exchange and demand reactions: 131, 0
- Purine metabolism: 60, 0
- Pyrimidine metabolism: 29, 0
- Cysteine and methionine metabolism: 28, 0
- Arginine and proline metabolism: 21, 0
- Fatty acid biosynthesis: 21, 0
- Glycolysis / Gluconeogenesis: 18, 0
- Phenylalanine, tyrosine and tryptophan biosynthesis: 16, 0
- Terpenoid backbone biosynthesis: 16, 0
- Aminoacyl-tRNA biosynthesis: 16, 0
- Nicotinate and nicotinamide metabolism: 14, 0
- Pentose and glucuronate interconversions: 14, 0
- Lysine biosynthesis: 14, 0
- Ubiquinone and other terpenoid-quinone biosynthesis: 13, 0
- Valine, leucine and isoleucine biosynthesis: 13, 0
- Pantothenate and CoA biosynthesis: 12, 0
- Alanine, aspartate and glutamate metabolism: 12, 0
- Glycine, serine and threonine metabolism: 12, 0
- Glycerolipid metabolism: 12, 0
- Primary bile acid biosynthesis: 12, 0
- Folate biosynthesis: 11, 0
- One carbon pool by folate: 11, 0
- Amino sugar and nucleotide sugar metabolism: 10, 0
- Starch and sucrose metabolism: 10, 0
- Porphyrin and chlorophyll metabolism: 10, 0
- Thiamine metabolism: 10, 0
- Pentose phosphate pathway: 10, 0
- Histidine metabolism: 10, 0
- Fatty Acid Degradation: 10, 0
- Riboflavin metabolism: 9, 0
- Pyruvate metabolism: 9, 0
- Glycerophospholipid metabolism: 9, 0
- Butanoate metabolism: 9, 0
- Peptidoglycan biosynthesis: 9, 0
- Phenylalanine metabolism: 8, 0
- Citrate cycle (TCA cycle): 8, 0
- Glyoxylate and dicarboxylate metabolism: 8, 0
- Fructose and mannose metabolism: 8, 0
- Valine, leucine and isoleucine degradation: 8, 0
- Vitamin B6 metabolism: 7, 0
- Galactose metabolism: 7, 0
- Streptomycin biosynthesis: 6, 0
- Fatty acid elongation: 6, 0
- alpha-Linolenic acid metabolism: 6, 0
- Drug metabolism - other enzymes: 6, 0
- Benzoate degradation: 5, 0
- Propanoate metabolism: 5, 0
- Chloroalkane and chloroalkene degradation: 5, 0
- Glutathione metabolism: 4, 0
- Sulfur metabolism: 4, 0
- beta-Alanine metabolism: 4, 0
- Steroid hormone biosynthesis: 4, 0
- Nitrogen metabolism: 3, 0
- Taurine and hypotaurine metabolism: 3, 0
- D-Glutamine and D-glutamate metabolism: 3, 0
- D-Alanine metabolism: 3, 0
- Synthesis and degradation of ketone bodies: 3, 0
- Phosphonate and phosphinate metabolism: 3, 0
- Biotin metabolism: 3, 0
- Sphingolipid metabolism: 3, 0
- Tryptophan metabolism: 3, 0
- Ascorbate and aldarate metabolism: 3, 0
- Lysine degradation: 3, 0
- D-Arginine and D-ornithine metabolism: 3, 0
- Lipopolysaccharide biosynthesis: 3, 0
- Limonene and pinene degradation: 3, 0
- Nitrotoluene degradation: 3, 0
- Carbon fixation in photosynthetic organisms: 2, 0
- L-idonate degradation: 2, 0
- Cyanoamino acid metabolism: 2, 0
- Tyrosine metabolism: 2, 0
- Selenocompound metabolism: 2, 0
- Aminobenzoate degradation: 2, 0
- Naphthalene degradation: 2, 0
- Ether lipid metabolism: 2, 0
- Lipoic acid metabolism: 2, 0
- (aminomethyl)phosphonate degradation: 1, 0
- nylon-6 oligomer degradation: 1, 0
- superoxide radicals degradation: 1, 0
- superpathway of chorismate metabolism: 1, 0
- S-methyl-5-thio-alpha-D-ribose 1-phosphate degradation II: 1, 0
- glycerol degradation V: 1, 0
- Methane metabolism: 1, 0
- L-lysine biosynthesis I: 1, 0
- glycocholate metabolism (bacteria): 1, 0
- superpathway of seleno-compound metabolism: 1, 0
- lactose degradation II: 1, 0
- Phenylpropanoid biosynthesis: 1, 0
- galactitol degradation: 1, 0
- Caprolactam degradation: 1, 0
- Styrene degradation: 1, 0
- acetyl-CoA fermentation to butanoate II: 1, 0
- unsaturated, even numbered fatty acid beta-oxidation: 1, 0
- Butirosin and neomycin biosynthesis: 1, 0
- Biosynthesis of ansamycins: 1, 0
- Carotenoid biosynthesis: 1, 0
- oxalate degradation II: 1, 0
- N-Glycan biosynthesis: 1, 0
- S-adenosyl-L-methionine cycle I: 1, 0
- Glycosphingolipid biosynthesis - ganglio series: 1, 0
- Penicillin and cephalosporin biosynthesis: 1, 0
- UREA CYCLE: 1, 0
- vancomycin resistance I: 1, 0
- Biosynthesis of unsaturated fatty acids: 1, 0
- Tropane, piperidine and pyridine alkaloid biosynthesis: 1, 0
- Geraniol degradation: 1, 0
- enterobacterial common antigen biosynthesis: 1, 0
- superpathway of fatty acid biosynthesis II (plant): 1, 0
- superpathway of branched chain amino acid biosynthesis: 1, 0
- spermine and spermidine degradation I: 1, 0
- superpathway of phospholipid biosynthesis I (bacteria): 1, 0
- 1,5-anhydrofructose degradation: 1, 0
- Retinol metabolism: 1, 0
- ATP biosynthesis: 1, 0
- L-leucine degradation I: 1, 0

Biomass reaction Biomass_Bacteria: 54.613 H2O + 59.98 ATP + 0.001787 NAD + 4.5e-05 NADH + 0.000335 NADPH + 0.000112 NADP + 0.000168 CoA + 0.01128 NH3 + 0.000223 FAD + 0.000223 Pyridoxal phosphate + 0.000223 S-Adenosyl-L-methionine + 0.000279 Acetyl-CoA + 0.2557 L-Glutamate + 0.000223 Heme + 0.003008 Mn2+ + 0.5953 Glycine + 0.003008 Zn2+ + 0.4991 L-Alanine + 0.2091 GTP + 0.3334 L-Lysine + 0.2342 L-Aspartate + 0.000223 GSH + 0.00376 Sulfate + 0.2874 L-Arginine + 0.1298 CTP + 0.2557 L-Glutamine + 0.2097 L-Serine + 0.000223 TPP + 0.003008 Cu2+ + 0.1493 L-Methionine + 0.1401 UTP + 0.004512 Ca2+ + 0.05523 L-Tryptophan + 0.18 L-Phenylalanine + 0.134 L-Tyrosine + 3.1e-05 Malonyl-CoA + 9.8e-05 Succinyl-CoA + 0.08899 L-Cysteine + 0.000223 Tetrahydrofolate + 0.004512 Cl- + 0.4378 L-Leucine + 0.02481 dATP + 0.03327 Putrescine + 0.0921 L-Histidine + 0.000223 5-10-Methylenetetrahydrofolate + 0.2148 L-Proline + 0.2342 L-Asparagine + 0.003008 Co2+ + 0.4119 L-Valine + 0.2465 L-Threonine + 0.000223 10-Formyltetrahydrofolate + 0.000223 Chorismate + 0.000223 Riboflavin + 0.02561 dGTP + 0.007519 Mg + 0.006744 Spermidine + 0.2823 L-Isoleucine + 0.000223 5-Methyltetrahydrofolate + 0.02561 dCTP + 0.02481 TTP + 0.000223 Siroheme + 5.5e-05 Bactoprenyl diphosphate + 0.006767 Fe2+ + 0.006767 fe3 + 0.001345 two linked disacharide tripeptide murein units (uncrosslinked, middle of chain) + 0.000605 two disacharide linked murein units, tripeptide crosslinked tetrapeptide (A2pm->D-ala) (middle of chain) + 0.005381 two linked disacharide tetrapeptide murein units (uncrosslinked, middle of chain) + 0.005448 two disacharide linked murein units, tetrapeptide corsslinked tetrapeptide (A2pm->D-ala) (middle of chain) + 0.000673 three disacharide linked murein units (tetrapeptide crosslinked tetrapeptide (A2pm->D-ala) & tetrapeptide corsslinked tetrapeptide (A2pm->D-ala)) (middle of chain) => 59.81 ADP + 58.8062 Phosphate + 0.7498 PPi + 59.81 H+ + Biomass